AGORA2 Bacteroides sartorii dnLKV3: Starch and sucrose metabolism
Organism: Bacteroides sartorii dnLKV3
12 reactions and 22 genes.

1. Amylomaltase (maltotriose) (AMALT1), EC 2.4.1.25
   Maltose + maltotriose -> D-glucose + Maltotetraose  (cytosol)
   Genes: C802_RS18075
   MetaNetX MNXR94163

2. beta-glucosidase (methyl-alpha-D-glucoside) (MADGBG), EC 3.2.1.21
   H2O + alpha-Methyl-D-glucoside <-> D-glucose + methanol  (cytosol)
   Genes: C802_RS07250 or C802_RS17330 or C802_RS12020 or C802_RS13735 or C802_RS09365
   MetaNetX MNXR94312

3. beta-glucosidase (MBDGBG), EC 3.2.1.21
   H2O + beta-Methylglucoside <-> D-glucose + methanol  (cytosol)
   Genes: C802_RS09365 or C802_RS13735 or C802_RS12020 or C802_RS17330 or C802_RS07250
   MetaNetX MNXR94313

4. Amylomaltase (maltotetraose) (AMALT2), EC 2.4.1.25
   Maltose + Maltotetraose -> D-glucose + maltopentaose  (cytosol)
   Genes: C802_RS18075
   MetaNetX MNXR94164

5. Amylomaltase (maltopentaose) (AMALT3), EC 2.4.1.25
   Maltose + maltopentaose -> D-glucose + Maltohexaose  (cytosol)
   Genes: C802_RS18075
   MetaNetX MNXR94165

6. Amylomaltase (maltohexaose) (AMALT4), EC 2.4.1.25
   Maltose + Maltohexaose -> D-glucose + maltoheptaose  (cytosol)
   Genes: C802_RS18075
   MetaNetX MNXR94166

7. 1,4-beta-D-Glucan glucohydrolase (BGLA), EC 3.2.1.21
   cellobiose + H2O -> 2 D-glucose  (cytosol)
   Genes: C802_RS07250 or C802_RS12020 or C802_RS17330 or C802_RS13735 or C802_RS09365
   MetaNetX MNXR6106

8. glycogen phosphorylase (GLCP)
   Glycogen + phosphate -> D-Glucose 1-phosphate  (cytosol)
   Genes: C802_RS01675
   MetaNetX MNXR93939

9. Glucose-1-phosphate cytidylyltransferase (EC 2.7.7.33) (G1PCT)
   CTP + D-Glucose 1-phosphate + H+ <-> CDPglucose + Diphosphate  (cytosol)
   Genes: C802_RS00310
   MetaNetX MNXR71287

10. Alpha-Glucosidase (MALT), EC 3.2.1.20
   H2O + Maltose -> 2 D-glucose  (cytosol)
   Genes: (C802_RS12030 or C802_RS11925 or C802_RS05150 or C802_RS19375 or C802_RS19365 or C802_RS20585 or C802_RS05300 or C802_RS19620 or C802_RS17120) or (C802_RS08030 or C802_RS02915 or C802_RS05295)
   KEGG R00028; MetaNetX MNXR101350

11. maltose O-acetyltransferase (MALTATr), EC 2.3.1.79
   Acetyl-CoA + Maltose <-> Acetyl-maltose + CoA  (cytosol)
   Genes: C802_RS02490
   MetaNetX MNXR3392

12. Alpha, Alpha-Trehalase (TREH), EC 3.2.1.28
   H2O + Trehalose -> 2 D-glucose  (cytosol)
   Genes: C802_RS14825 or C802_RS14825
   KEGG R06103; MetaNetX MNXR95163

Genes: C802_RS18075, C802_RS07250, C802_RS12020, C802_RS17330, C802_RS13735, C802_RS09365, C802_RS00310, C802_RS01675, C802_RS12030, C802_RS11925, C802_RS05150, C802_RS19375, C802_RS19365, C802_RS20585, C802_RS05300, C802_RS19620, C802_RS17120, C802_RS08030, C802_RS02915, C802_RS05295, C802_RS02490, C802_RS14825